AGORA2 Bacillus cereus ISP3191: Bile acid synthesis
Organism: Bacillus cereus ISP3191
3 reactions and 12 genes.

1. Propanoyl Coenzyme A C-Acyltransferase cytosolic (HMR_1710c)
   3a,7a-Dihydroxy-5b-24-oxocholestanoyl-CoA + CoA → chenodeoxycholoyl coenzyme a + Propanoyl-CoA  (cytosol)
   Genes: WP_001084175.1

2. Palmitoyl Coenzyme A Hydrolase (RE1834C)
   choloyl-CoA(4-) + H2O → Cholate + CoA + H+  (cytosol)
   Genes: IGW_RS12780 or WP_000134908.1

3. Alcohol Dehydrogenase Bile Acid Biosynthesis (r0739)
   NAD+ + 5beta-cholestane-3alpha,7alpha,26-triol ⇌ H+ + NADH + 3alpha,7alpha-dihydroxy-5beta-cholestan-26-al  (cytosol)
   Genes: IGW_RS02635 or IGW_RS13155 or IGW_RS11325 or WP_000644536.1 or WP_001158513.1 or WP_000437348.1 or IGW_RS20300 or WP_033671638.1 or WP_000645292.1

Genes: WP_001084175.1, IGW_RS12780, WP_000134908.1, IGW_RS02635, IGW_RS13155, IGW_RS11325, WP_000644536.1, WP_001158513.1, WP_000437348.1, IGW_RS20300, WP_033671638.1, WP_000645292.1